Peptidoglycan biosynthesis in Serratia symbiotica str. 'Cinara cedri'
Subsystem of Path2Models BMID000000141640, a genome-scale metabolic model of Serratia symbiotica str. 'Cinara cedri'. It holds 13 reactions and 9 genes.
The model assigns no subsystems; reactions are grouped by the KEGG pathway of their KEGG reaction, so a group may be only a fragment of its pathway. Arrows are two-way because the pipeline did not curate directions.

1. UDP-N-acetylmuramoyl-L-alanyl-D-glutamyl-meso-2,6-diaminoheptanedioate:D-alanyl-D-alanine ligase(ADP-forming), EC 6.3.2.10, 6.3.2.15
   H(+) + UDP-N-acetylmuramoyl-L-alanyl-D-glutamyl-6-carboxy-L-lysyl-D-alanyl-D-alanine + ADP + phosphate <=> UDP-N-acetylmuramoyl-L-alanyl-D-gamma-glutamyl-meso-2,6-diaminoheptanedioate(4-) + ATP + D-alanyl-D-alanine  (intracellular)
   Genes: SCc_133

2. UDP-N-acetylmuramoyl-L-alanyl-D-glutamyl-L-lysine:alanyl-D-alanine ligase (ADP-forming), EC 6.3.2.10
   H(+) + ADP + UDP-N-acetyl-alpha-D-muramoyl-L-alanyl-gamma-D-glutamyl-L-lysyl-D-alanyl-D-alanine + phosphate <=> ATP + D-alanyl-D-alanine + UDP-N-acetylmuramoyl-L-alanyl-D-gamma-glutamyl-L-lysine(3-)  (intracellular)
   Genes: SCc_133

3. D-alanine:D-alanine ligase (ADP-forming), EC 6.3.2.4
   H(+) + D-alanyl-D-alanine + ADP + phosphate <=> 2 D-alanine zwitterion + ATP  (intracellular)
   Genes: SCc_139

4. UDP-N-acetylmuramoyl-L-alanyl-D-glutamate:(L)-meso-2,6-diaminoheptanedioate gamma-ligase (ADP-forming), EC 6.3.2.13
   H(+) + UDP-N-acetylmuramoyl-L-alanyl-D-gamma-glutamyl-meso-2,6-diaminoheptanedioate(4-) + ADP + phosphate <=> ATP + meso-2,6-diaminopimelic acid dizwitterion + UDP-N-acetylmuramoyl-L-alanyl-D-glutamate(4-)  (intracellular)
   Genes: SCc_132

5. UDP-N-acetylmuramoyl-L-alanine:D-glutamate ligase(ADP-forming), EC 6.3.2.9
   H(+) + ADP + phosphate + UDP-N-acetylmuramoyl-L-alanyl-D-glutamate(4-) <=> UDP-N-acetylmuramoyl-L-alaninate(3-) + ATP + D-glutamate  (intracellular)
   Genes: SCc_135

6. UDP-N-acetylmuramate:L-alanine ligase (ADP-forming), EC 6.3.2.8
   H(+) + UDP-N-acetylmuramoyl-L-alaninate(3-) + ADP + phosphate <=> ATP + L-alanine zwitterion + UDP-N-acetyl-alpha-D-muramate  (intracellular)
   Genes: SCc_138

7. UDP-N-acetylmuramate:NADP+ oxidoreductase, EC 1.1.1.158
   H(+) + NADH(2-) + UDP-N-acetyl-3-O-(1-carboxylatovinyl)-alpha-D-glucosamine <=> UDP-N-acetyl-alpha-D-muramate + NAD(+)  (intracellular)
   Genes: SCc_736

8. UDP-N-acetylmuramate:NADP+ oxidoreductase, EC 1.1.1.158
   H(+) + UDP-N-acetyl-3-O-(1-carboxylatovinyl)-alpha-D-glucosamine + NADPH <=> NADP(+) + UDP-N-acetyl-alpha-D-muramate  (intracellular)
   Genes: SCc_736

9. UDP-N-acetyl-D-glucosamine:N-acetyl-alpha-D-muramyl(oyl-L-Ala-gamma-D-Glu-L-Lys-D-Ala-D-Ala)-diphosphoundecaprenol 4-beta-N-acetylglucosaminlytransferase, EC 2.4.1.227
   H(+) + undecaprenyldiphosphonato-N-acetyl-(N-acetylglucosaminyl)muramoyl-L-alanyl-gamma-D-glutamyl-L-lysyl-D-alanyl-D-alanine + UDP <=> undecaprenyldiphosphonato-N-acetylmuramoyl-L-alanyl-D-gamma-glutamyl-L-lysyl-D-alanyl-D-alanine + UDP-N-acetyl-alpha-D-glucosamine(2-)  (intracellular)
   Genes: SCc_137

10. UDPMurAc(oyl-L-Ala-D-gamma-Glu-L-Lys-D-Ala-D-Ala):undecaprenyl-phosphate phospho-N-acetylmuramoyl-pentapeptide-transferase, EC 2.7.8.13
   undecaprenyldiphosphonato-N-acetylmuramoyl-L-alanyl-D-gamma-glutamyl-L-lysyl-D-alanyl-D-alanine + UMP(2-) <=> UDP-N-acetyl-alpha-D-muramoyl-L-alanyl-gamma-D-glutamyl-L-lysyl-D-alanyl-D-alanine + ditrans,octacis-undecaprenyl phosphate  (intracellular)
   Genes: SCc_134

11. UDP-N-acetylmuramoyl-L-alanyl-gamma-D-glutamyl-meso-2,6-diaminopimeloyl-D-alanyl-D-alanine:undecaprenyl-phosphate phospho-N-acetylmuramoyl-pentapeptide-transferase, EC 2.7.8.13
   UDP-N-acetylmuramoyl-L-alanyl-D-glutamyl-6-carboxy-L-lysyl-D-alanyl-D-alanine + ditrans,octacis-undecaprenyl phosphate <=> N-acetylmuramoyl-L-alanyl-D-glutamyl-meso-2,6-diaminopimelyl-D-alanyl-D-alanine-diphosphoundecaprenol + UMP(2-)  (intracellular)
   Genes: SCc_134

12. UDP-N-acetyl-D-glucosamine:undecaprenyl-diphospho-N-acetylmuramoyl-L-alanyl-gamma-D-glutamyl-meso-2,6-diaminopimeloyl-D-alanyl-D-alanine 4-beta-N-acetylglucosaminlytransferase, EC 2.4.1.227
   H(+) + N-acetylmuramoyl-L-alanyl-D-glutamyl-meso-2,6-diaminopimelyl-D-alanyl-D-alanine-diphosphoundecaprenyl-N-acetylglucosamine + UDP <=> N-acetylmuramoyl-L-alanyl-D-glutamyl-meso-2,6-diaminopimelyl-D-alanyl-D-alanine-diphosphoundecaprenol + UDP-N-acetyl-alpha-D-glucosamine(2-)  (intracellular)
   Genes: SCc_137

13. Phosphoenolpyruvate:UDP-N-acetyl-D-glucosamine 1-carboxyvinyl-transferase, EC 2.5.1.7
   UDP-N-acetyl-alpha-D-glucosamine(2-) + phosphoenolpyruvate <=> UDP-N-acetyl-3-O-(1-carboxylatovinyl)-alpha-D-glucosamine + phosphate  (intracellular)
   Genes: SCc_603